De Novo Triacylglycerol Biosynthesis TG(i-21:0/a-25:0/i-18:0) (SMP0041225, PW042129)

Organism: Homo sapiens
Category: Metabolic

Description:
A triglyceride (TG, triacylglycerol, TAG, or triacylglyceride) is an ester derived from glycerol and three fatty acids. Triglycerides are the main constituents of body fat in humans and other animals, as well as vegetable fat. They are also present in the blood to enable the bidirectional transference of adipose fat and blood glucose from the liver, and are a major component of human skin oils. (Wikipedia) De novo biosynthesis of triglycerides is also known as the phosphatidic acid pathway, and it is mainly associated with the liver and adipose tissue. All membrane-localized enzymes are coloured dark green in the image. First, dihydroxyacetone phosphate (or glycerone phosphate) from glycolysis is used by the cytosolic enzyme glycerol-3-phosphate dehydrogenase [NAD(+)] to synthesize sn-glycerol 3-phosphate. Second, the mitochondrial outer membrane enzyme glycerol-3-phosphate acyltransferase esterifies an acyl-group to the sn-1 position of sn-glycerol 3-phosphate to form 1-acyl-sn-glycerol 3-phosphate (lysophosphatidic acid or LPA). The next three steps are localized to the endoplasmic reticulum membrane. The enzyme 1-acyl-sn-glycerol-3-phosphate acyltransferase converts LPA into phosphatidic acid (1,2-diacyl-sn-glycerol 3-phosphate) by esterifying an acyl-group to the sn-2 position of the glycerol backbone. Next, magnesium-dependent phosphatidate phosphatase catalyzes the conversion of phosphatidic acid into diacylglycerol. Last, the enzyme diacylglycerol O-acyltransferase synthesizes triacylglycerol from diacylglycerol and a fatty acyl-CoA.

Reactions:
1. NADH + Dihydroxyacetone phosphate + Hydrogen Ion => NAD + Glycerol 3-phosphate; catalysed by Glycerol-3-phosphate dehydrogenase [NAD(+)], cytoplasmic (GPD1)
2. Isoheneicosanoyl-CoA + Glycerol 3-phosphate => Coenzyme A + LPA(i-21:0/0:0); catalysed by Glycerol-3-phosphate acyltransferase 1, mitochondrial (GPAM)
3. LPA(i-21:0/0:0) + Anteisopentacosanoyl-CoA => Coenzyme A + PA(i-21:0/a-25:0); catalysed by 1-acyl-sn-glycerol-3-phosphate acyltransferase alpha (AGPAT1)
4. Water + PA(i-21:0/a-25:0) => DG(i-21:0/a-25:0/0:0) + Phosphate; catalysed by Phosphatidate phosphatase LPIN1 (LPIN1)
5. DG(i-21:0/a-25:0/0:0) + Isooctadecanoyl-CoA => Coenzyme A + TG(i-21:0/a-25:0/i-18:0); catalysed by Diacylglycerol O-acyltransferase 1 (DGAT1)

Linked pathways:
Glycolysis via Dihydroxyacetone phosphate

Proteins:
Glycerol-3-phosphate acyltransferase 1, mitochondrial (GPAM, Q9HCL2); Glycerol-3-phosphate dehydrogenase [NAD(+)], cytoplasmic (GPD1, P21695); 1-acyl-sn-glycerol-3-phosphate acyltransferase alpha (AGPAT1, Q99943); Diacylglycerol O-acyltransferase 1 (DGAT1, O75907); Phosphatidate phosphatase LPIN1 (LPIN1, Q14693)

Metabolites:
Anteisopentacosanoyl-CoA; Coenzyme A; DG(i-21:0/a-25:0/0:0); Dihydroxyacetone phosphate; Glycerol 3-phosphate; Hydrogen Ion; Isoheneicosanoyl-CoA; Isooctadecanoyl-CoA; LPA(i-21:0/0:0); NAD; NADH; PA(i-21:0/a-25:0); Phosphate; TG(i-21:0/a-25:0/i-18:0); Water

References:
PMID 18238778, PMID 21873652, PMID 16214399, PMID 8944226, PMID 24549054, PMID 7772607, PMID 14702039, PMID 17974005